# Fatty acid metabolism - Rickettsia conorii
KEGG pathway rco01212
Organism: Rickettsia conorii (Prokaryotes > Bacteria > Alphaproteobacteria > Rickettsia)
Derived from the reference map by orthology, which does not show that the pathway is active here.
Class: Pathway map

Fatty acid biosynthesis, elongation (module M00083, complete in this genome):
1) Acetyl-[acyl-carrier protein] + Malonyl-[acyl-carrier protein] => Acetoacetyl-[acp]. Acetyl-[acyl-carrier protein] + Malonyl-[acyl-carrier protein] <=> Acetoacetyl-[acp] + CO2 + Acyl-carrier protein (R04355, EC 2.3.1.179). Catalysed by 3-oxoacyl-[acyl-carrier-protein] synthase II: fabF (RC1186).
2) Acetoacetyl-[acp] => (3R)-3-Hydroxybutanoyl-[acyl-carrier protein]. (3R)-3-Hydroxybutanoyl-[acyl-carrier protein] + NADP+ <=> Acetoacetyl-[acp] + NADPH + H+ (R04533, EC 1.1.1.100). Catalysed by 3-oxoacyl-[acyl-carrier protein] reductase: fabG (RC1183).
3) (3R)-3-Hydroxybutanoyl-[acyl-carrier protein] => But-2-enoyl-[acyl-carrier protein]. (3R)-3-Hydroxybutanoyl-[acyl-carrier protein] <=> But-2-enoyl-[acyl-carrier protein] + H2O (R04428, EC 4.2.1.59). Catalysed by 3-hydroxyacyl-[acyl-carrier-protein] dehydratase: fabZ (RC0009).
4) But-2-enoyl-[acyl-carrier protein] => Butyryl-[acp]. Butyryl-[acp] + NAD+ <=> But-2-enoyl-[acyl-carrier protein] + NADH + H+ (R04429, EC 1.3.1.9). Catalysed by enoyl-[acyl-carrier protein] reductase I: fabI (RC0494). Alternatively: Butyryl-[acp] + NADP+ <=> But-2-enoyl-[acyl-carrier protein] + NADPH + H+ (R04430, EC 1.3.1.10). Catalysed by enoyl-[acyl-carrier protein] reductase I: fabI.
5) Butyryl-[acp] + Malonyl-[acyl-carrier protein] => 3-Oxohexanoyl-[acp]. Butyryl-[acp] + Malonyl-[acyl-carrier protein] <=> 3-Oxohexanoyl-[acp] + CO2 + Acyl-carrier protein (R04952, EC 2.3.1.179). Catalysed by 3-oxoacyl-[acyl-carrier-protein] synthase II: fabF.
6) 3-Oxohexanoyl-[acp] => (3R)-3-Hydroxyhexanoyl-[acyl-carrier protein]. (3R)-3-Hydroxyhexanoyl-[acyl-carrier protein] + NADP+ <=> 3-Oxohexanoyl-[acp] + NADPH + H+ (R04953, EC 1.1.1.100). Catalysed by 3-oxoacyl-[acyl-carrier protein] reductase: fabG.
7) (3R)-3-Hydroxyhexanoyl-[acyl-carrier protein] => trans-Hex-2-enoyl-[acp]. (3R)-3-Hydroxyhexanoyl-[acyl-carrier protein] <=> trans-Hex-2-enoyl-[acp] + H2O (R04954, EC 4.2.1.59). Catalysed by 3-hydroxyacyl-[acyl-carrier-protein] dehydratase: fabZ.
8) trans-Hex-2-enoyl-[acp] => Hexanoyl-[acp]. Hexanoyl-[acp] + NAD+ <=> trans-Hex-2-enoyl-[acp] + NADH + H+ (R04955, EC 1.3.1.9). Catalysed by enoyl-[acyl-carrier protein] reductase I: fabI. Alternatively: Hexanoyl-[acp] + NADP+ <=> trans-Hex-2-enoyl-[acp] + NADPH + H+ (R04956, EC 1.3.1.10). Catalysed by enoyl-[acyl-carrier protein] reductase I: fabI.
9) Hexanoyl-[acp] + Malonyl-[acyl-carrier protein] => 3-Oxooctanoyl-[acp]. Hexanoyl-[acp] + Malonyl-[acyl-carrier protein] <=> 3-Oxooctanoyl-[acp] + CO2 + Acyl-carrier protein (R04957, EC 2.3.1.179). Catalysed by 3-oxoacyl-[acyl-carrier-protein] synthase II: fabF.
10) 3-Oxooctanoyl-[acp] => (3R)-3-Hydroxyoctanoyl-[acyl-carrier protein]. (3R)-3-Hydroxyoctanoyl-[acyl-carrier protein] + NADP+ <=> 3-Oxooctanoyl-[acp] + NADPH + H+ (R04536, EC 1.1.1.100). Catalysed by 3-oxoacyl-[acyl-carrier protein] reductase: fabG.
11) (3R)-3-Hydroxyoctanoyl-[acyl-carrier protein] => trans-Oct-2-enoyl-[acp]. (3R)-3-Hydroxyoctanoyl-[acyl-carrier protein] <=> trans-Oct-2-enoyl-[acp] + H2O (R04537, EC 4.2.1.59). Catalysed by 3-hydroxyacyl-[acyl-carrier-protein] dehydratase: fabZ.
12) trans-Oct-2-enoyl-[acp] => Octanoyl-[acp]. Octanoyl-[acp] + NAD+ <=> trans-Oct-2-enoyl-[acp] + NADH + H+ (R04958, EC 1.3.1.9). Catalysed by enoyl-[acyl-carrier protein] reductase I: fabI. Alternatively: Octanoyl-[acp] + NADP+ <=> trans-Oct-2-enoyl-[acp] + NADPH + H+ (R04959, EC 1.3.1.10). Catalysed by enoyl-[acyl-carrier protein] reductase I: fabI.
13) Octanoyl-[acp] + Malonyl-[acyl-carrier protein] => 3-Oxodecanoyl-[acp]. Octanoyl-[acp] + Malonyl-[acyl-carrier protein] <=> 3-Oxodecanoyl-[acp] + CO2 + Acyl-carrier protein (R04960, EC 2.3.1.179). Catalysed by 3-oxoacyl-[acyl-carrier-protein] synthase II: fabF.
14) 3-Oxodecanoyl-[acp] => (3R)-3-Hydroxydecanoyl-[acyl-carrier protein]. (3R)-3-Hydroxydecanoyl-[acyl-carrier protein] + NADP+ <=> 3-Oxodecanoyl-[acp] + NADPH (R04534, EC 1.1.1.100). Catalysed by 3-oxoacyl-[acyl-carrier protein] reductase: fabG.
15) (3R)-3-Hydroxydecanoyl-[acyl-carrier protein] => trans-Dec-2-enoyl-[acp]. (3R)-3-Hydroxydecanoyl-[acyl-carrier protein] <=> trans-Dec-2-enoyl-[acp] + H2O (R04535, EC 4.2.1.59). Catalysed by 3-hydroxyacyl-[acyl-carrier-protein] dehydratase: fabZ.
16) trans-Dec-2-enoyl-[acp] => Decanoyl-[acp]. Decanoyl-[acp] + NAD+ <=> trans-Dec-2-enoyl-[acp] + NADH + H+ (R04961, EC 1.3.1.9). Catalysed by enoyl-[acyl-carrier protein] reductase I: fabI. Alternatively: Decanoyl-[acp] + NADP+ <=> trans-Dec-2-enoyl-[acp] + NADPH + H+ (R04962, EC 1.3.1.10). Catalysed by enoyl-[acyl-carrier protein] reductase I: fabI.
17) Decanoyl-[acp] + Malonyl-[acyl-carrier protein] => 3-Oxododecanoyl-[acp]. Decanoyl-[acp] + Malonyl-[acyl-carrier protein] <=> 3-Oxododecanoyl-[acp] + CO2 + Acyl-carrier protein (R04963, EC 2.3.1.179). Catalysed by 3-oxoacyl-[acyl-carrier-protein] synthase II: fabF.
18) 3-Oxododecanoyl-[acp] => (3R)-3-Hydroxydodecanoyl-[acyl-carrier protein]. (3R)-3-Hydroxydodecanoyl-[acyl-carrier protein] + NADP+ <=> 3-Oxododecanoyl-[acp] + NADPH + H+ (R04964, EC 1.1.1.100). Catalysed by 3-oxoacyl-[acyl-carrier protein] reductase: fabG.
19) (3R)-3-Hydroxydodecanoyl-[acyl-carrier protein] => trans-Dodec-2-enoyl-[acp]. (3R)-3-Hydroxydodecanoyl-[acyl-carrier protein] <=> trans-Dodec-2-enoyl-[acp] + H2O (R04965, EC 4.2.1.59). Catalysed by 3-hydroxyacyl-[acyl-carrier-protein] dehydratase: fabZ.
20) trans-Dodec-2-enoyl-[acp] => Dodecanoyl-[acyl-carrier protein]. Dodecanoyl-[acyl-carrier protein] + NAD+ <=> trans-Dodec-2-enoyl-[acp] + NADH + H+ (R04724, EC 1.3.1.9). Catalysed by enoyl-[acyl-carrier protein] reductase I: fabI. Alternatively: Dodecanoyl-[acyl-carrier protein] + NADP+ <=> trans-Dodec-2-enoyl-[acp] + NADPH + H+ (R04725, EC 1.3.1.10). Catalysed by enoyl-[acyl-carrier protein] reductase I: fabI.
21) Dodecanoyl-[acyl-carrier protein] + Malonyl-[acyl-carrier protein] => 3-Oxotetradecanoyl-[acp]. Dodecanoyl-[acyl-carrier protein] + Malonyl-[acyl-carrier protein] <=> 3-Oxotetradecanoyl-[acp] + CO2 + Acyl-carrier protein (R04726, EC 2.3.1.179). Catalysed by 3-oxoacyl-[acyl-carrier-protein] synthase II: fabF.
22) 3-Oxotetradecanoyl-[acp] => (3R)-3-Hydroxytetradecanoyl-[acyl-carrier protein]. (3R)-3-Hydroxytetradecanoyl-[acyl-carrier protein] + NADP+ <=> 3-Oxotetradecanoyl-[acp] + NADPH + H+ (R04566, EC 1.1.1.100). Catalysed by 3-oxoacyl-[acyl-carrier protein] reductase: fabG.
23) (3R)-3-Hydroxytetradecanoyl-[acyl-carrier protein] => trans-Tetradec-2-enoyl-[acp]. (3R)-3-Hydroxytetradecanoyl-[acyl-carrier protein] <=> trans-Tetradec-2-enoyl-[acp] + H2O (R04568, EC 4.2.1.59). Catalysed by 3-hydroxyacyl-[acyl-carrier-protein] dehydratase: fabZ.
24) trans-Tetradec-2-enoyl-[acp] => Tetradecanoyl-[acp]. Tetradecanoyl-[acp] + NAD+ <=> trans-Tetradec-2-enoyl-[acp] + NADH + H+ (R04966, EC 1.3.1.9). Catalysed by enoyl-[acyl-carrier protein] reductase I: fabI. Alternatively: Tetradecanoyl-[acp] + NADP+ <=> trans-Tetradec-2-enoyl-[acp] + NADPH + H+ (R04967, EC 1.3.1.10). Catalysed by enoyl-[acyl-carrier protein] reductase I: fabI.
25) Tetradecanoyl-[acp] + Malonyl-[acyl-carrier protein] => 3-Oxohexadecanoyl-[acp]. Tetradecanoyl-[acp] + Malonyl-[acyl-carrier protein] <=> 3-Oxohexadecanoyl-[acp] + CO2 + Acyl-carrier protein (R04968, EC 2.3.1.179). Catalysed by 3-oxoacyl-[acyl-carrier-protein] synthase II: fabF.
26) 3-Oxohexadecanoyl-[acp] => (3R)-3-Hydroxypalmitoyl-[acyl-carrier protein]. (3R)-3-Hydroxypalmitoyl-[acyl-carrier protein] + NADP+ <=> 3-Oxohexadecanoyl-[acp] + NADPH + H+ (R04543, EC 1.1.1.100). Catalysed by 3-oxoacyl-[acyl-carrier protein] reductase: fabG.
27) (3R)-3-Hydroxypalmitoyl-[acyl-carrier protein] => trans-Hexadec-2-enoyl-[acp]. (3R)-3-Hydroxypalmitoyl-[acyl-carrier protein] <=> trans-Hexadec-2-enoyl-[acp] + H2O (R04544, EC 4.2.1.59). Catalysed by 3-hydroxyacyl-[acyl-carrier-protein] dehydratase: fabZ.
28) trans-Hexadec-2-enoyl-[acp] => Hexadecanoyl-[acp]. Hexadecanoyl-[acp] + NAD+ <=> trans-Hexadec-2-enoyl-[acp] + NADH + H+ (R04969, EC 1.3.1.9). Catalysed by enoyl-[acyl-carrier protein] reductase I: fabI. Alternatively: Hexadecanoyl-[acp] + NADP+ <=> trans-Hexadec-2-enoyl-[acp] + NADPH + H+ (R04970, EC 1.3.1.10). Catalysed by enoyl-[acyl-carrier protein] reductase I: fabI.

Fatty acid biosynthesis, initiation (module M00082, partly present):
1) Acetyl-CoA => Malonyl-CoA. Reaction R00742. No gene is listed for this step.
2) Malonyl-CoA => Malonyl-[acyl-carrier protein]. Malonyl-CoA + Acyl-carrier protein <=> CoA + Malonyl-[acyl-carrier protein] (R01626, EC 2.3.1.39). Catalysed by [acyl-carrier-protein] S-malonyltransferase: fabD (RC1116).
3) From the substrate of step 1: Acetyl-CoA => Acetyl-[acyl-carrier protein]. Reaction R01624. No gene is listed for this step.
4) Acetyl-[acyl-carrier protein] + Malonyl-[acyl-carrier protein] => Acetoacetyl-[acp]. Reaction R04355 (fabF), as in step 1 of module M00083.
  Alternative to steps 3-4: Acetyl-CoA + Malonyl-[acyl-carrier protein] => Acetoacetyl-[acp]. Acetyl-CoA + Malonyl-[acyl-carrier protein] <=> Acetoacetyl-[acp] + CoA + CO2 (R10707, EC 2.3.1.180). Catalysed by 3-oxoacyl-[acyl-carrier-protein] synthase III: fabH (RC1202).

Further reactions:
  3-Oxohexanoyl-CoA <=> Butanoyl-CoA + Acetyl-CoA. Acetyl-CoA + Butanoyl-CoA <=> CoA + 3-Oxohexanoyl-CoA (R01177, EC 2.3.1.9). Catalysed by acetyl-CoA C-acetyltransferase: RC1134, RC1135.
  Acetoacetyl-CoA <=> Acetyl-CoA. 2 Acetyl-CoA <=> CoA + Acetoacetyl-CoA (R00238, EC 2.3.1.9). Catalysed by acetyl-CoA C-acetyltransferase: RC1134, RC1135.
  Hexadecanoyl-[acp] => 3-Oxostearoyl-[acp]. Hexadecanoyl-[acp] + Malonyl-[acyl-carrier protein] <=> 3-Oxostearoyl-[acp] + Acyl-carrier protein + CO2 (R07762, EC 2.3.1.179). Catalysed by 3-oxoacyl-[acyl-carrier-protein] synthase II: fabF.
  3-Oxostearoyl-[acp] => (3R)-3-Hydroxyoctadecanoyl-[acyl-carrier protein]. 3-Oxostearoyl-[acp] + NADPH + H+ <=> (3R)-3-Hydroxyoctadecanoyl-[acyl-carrier protein] + NADP+ (R07763, EC 1.1.1.100). Catalysed by 3-oxoacyl-[acyl-carrier protein] reductase: fabG.
  (3R)-3-Hydroxyoctadecanoyl-[acyl-carrier protein] => (2E)-Octadecenoyl-[acp]. (3R)-3-Hydroxyoctadecanoyl-[acyl-carrier protein] <=> (2E)-Octadecenoyl-[acp] + H2O (R07764, EC 2.3.1.-, 4.2.1.-). Catalysed by 3-hydroxyacyl-[acyl-carrier-protein] dehydratase: fabZ.
  (2E)-Octadecenoyl-[acp] => Octadecanoyl-[acyl-carrier protein]. (2E)-Octadecenoyl-[acp] + NADH + H+ <=> Octadecanoyl-[acyl-carrier protein] + NAD+ (R07765, EC 1.3.1.9). Catalysed by enoyl-[acyl-carrier protein] reductase I: fabI.
  Links Stearoyl-CoA and Oleoyl-CoA. Stearoyl-CoA + 2 Ferrocytochrome b5 + Oxygen + 2 H+ <=> Oleoyl-CoA + 2 Ferricytochrome b5 + 2 H2O (R02222, EC 1.14.19.1). Catalysed by stearoyl-CoA desaturase (Delta-9 desaturase): aco1 (RC0062).

Modules complete in this genome:
  Fatty acid biosynthesis, elongation (M00083)
